Rectum.out.p_ctg.gfa.seq.fa.len.circular.fa.058 (ParkinsonLab/ChickenGIT_modeling): glycogen biosynthesis I (from ADP-D-Glucose)
Organism: an organism or community that the file does not name
7 reactions and 2 genes.

1. alpha-D-Glucose 1-phosphate 1,6-phosphomutase (rxn00704_c0), EC 5.4.2.2, 2.7.5.1
   Glucose-1-phosphate ⇌ D-glucose-6-phosphate  (cytosol)
   Genes: Rectum_out_p_ctg_gfa_seq_fa_len_circular_1688888_1690414

2. D-Ribose 1,5-phosphomutase (rxn00778_c0), EC 5.4.2.2, 2.7.5.1
   Ribose 1-phosphate ⇌ ribose-5-phosphate  (cytosol)
   Genes: Rectum_out_p_ctg_gfa_seq_fa_len_circular_1688888_1690414

3. alpha-D-Hexose 1-phosphate 1,6-phosphomutase (rxn02379_c0), EC 5.4.2.2, 2.7.5.1
   alpha-D-Hexose 1-phosphate ⇌ alpha-D-Hexose 6-phosphate  (cytosol)
   Genes: Rectum_out_p_ctg_gfa_seq_fa_len_circular_1688888_1690414

4. 1,4-alpha-glucan branching enzyme (glycogen -> bglycogen) (rxn08605_c0), EC 2.4.1.18
   branching glycogen → Glycogen  (cytosol)
   Genes: Rectum_out_p_ctg_gfa_seq_fa_len_circular_970445_972001

5. 1,4-alpha-glucan branching enzyme (rxn09399_c0), EC 2.4.1.18
   Amylose ⇌ Glycogen  (cytosol)
   Genes: Rectum_out_p_ctg_gfa_seq_fa_len_circular_970445_972001

6. alpha-D-glucose 1,6-phosphomutase (rxn12204_c0), EC 5.4.2.2, 2.7.5.1
   Glucose-1-phosphate ⇌ beta-D-Glucose 6-phosphate  (cytosol)
   Genes: Rectum_out_p_ctg_gfa_seq_fa_len_circular_1688888_1690414

7. D-Ribose 1,5-phosphomutase (rxn15115_c0), EC 5.4.2.2, 2.7.5.1
   Ribose 1-phosphate ⇌ alpha-D-Ribose 5-phosphate  (cytosol)
   Genes: Rectum_out_p_ctg_gfa_seq_fa_len_circular_1688888_1690414